Glycosylphosphatidylinositol(GPI)-anchor biosynthesis in Toxoplasma gondii ME49
Subsystem of iTgo2020_krishnan (maureencarey/paradigm), a genome-scale metabolic model of Toxoplasma gondii ME49. It holds 26 reactions and 9 genes.

- UDP-N-acetyl-alpha-D-glucosamine + 1-Phosphatidyl-D-myo-inositol <-> UDP + N-Acetyl-D-glucosaminylphosphatidylinositol in the cytosol. UDP-N-acetyl-D-glucosamine:phosphatidylinositol N-acetyl-D-glucosaminyltransferase, no gene assigned.
- UDP-N-acetyl-alpha-D-glucosamine + 1-Phosphatidyl-D-myo-inositol <-> UDP + (GlcNAc)1(Ino-P)1 in the cytosol. R05916_c (EC 2.4.1.198), encoded by TGME49_241860 or TGME49_280790 or TGME49_299040.
- H2O + (GlcNAc)1(Ino-P)1 <-> Acetate + (GlcN)1(Ino-P)1 in the cytosol. R05917_c (EC 3.5.1.89), encoded by TGME49_258110.
- Palmitoyl-CoA + (GlcN)1(Ino-P)1 <-> CoA + (GlcN)1(Ino(acyl)-P)1 in the cytosol. R05918_c (EC 2.3.-.-), encoded by TGME49_214920.
- Dolichyl phosphate D-mannose + (GlcN)1(Ino(acyl)-P)1 <-> Dolichyl phosphate + (GlcN)1(Ino(acyl)-P)1(Man)1 in the cytosol. R05919_c (EC 2.4.1.-), encoded by TGME49_310100.
- Dolichyl phosphate D-mannose + (GlcN)1(Ino(acyl)-P)1(Man)2(EtN)1(P)1 <-> Dolichyl phosphate + (GlcN)1(Ino(acyl)-P)1(Man)3(EtN)1(P)1 in the cytosol. R05922_c (EC 2.4.1.130), encoded by TGME49_321660.
- Dolichyl phosphate D-mannose + (GlcN)1(Ino(acyl)-P)1(Man)3(EtN)1(P)1 <-> Dolichyl phosphate + (GlcN)1(Ino(acyl)-P)1(Man)4(EtN)1(P)1 in the cytosol. R07129_c, encoded by TGME49_224920.
- Dolichyl phosphate D-mannose + (GlcN)1(Ino(acyl)-P)1(Man)1(EtN)1(P)1 <-> Dolichyl phosphate + (GlcN)1(Ino(acyl)-P)1(Man)2(EtN)1(P)1 in the cytosol. R05921_c (EC 2.4.1.-), encoded by TGME49_270220.
- Phosphatidylethanolamine + (GlcN)1(Ino(acyl)-P)1(Man)4(EtN)1(P)1 <-> Diacylglycerol + (GlcN)1(Ino(acyl)-P)1(Man)4(EtN)2(P)2 in the cytosol. R05923_c, no gene assigned.
- Phosphatidylethanolamine + (GlcN)1(Ino(acyl)-P)1(Man)3(EtN)1(P)1 <-> Diacylglycerol + (GlcN)1(Ino(acyl)-P)1(Man)3(EtN)2(P)2 in the cytosol. R08107_c, encoded by TGME49_224920.
- Phosphatidylethanolamine + (GlcN)1(Ino(acyl)-P)1(Man)4(EtN)2(P)2 <-> Diacylglycerol + (GlcN)1(Ino(acyl)-P)1(Man)4(EtN)3(P)3 in the cytosol. R05924_c, no gene assigned.
- Phosphatidylethanolamine + (GlcN)1(Ino(acyl)-P)1(Man)1 <-> Diacylglycerol + (GlcN)1(Ino(acyl)-P)1(Man)1(EtN)1(P)1 in the cytosol. R05920_c (EC 2.4.1.-), encoded by TGME49_270220.
- Isopentenyl diphosphate + trans,trans-Farnesyl diphosphate <-> Diphosphate + Dehydrodolichol diphosphate in the cytosol. (2E,6E)-farnesyl-diphosphate:isopentenyl-diphosphate cistransferase (adding 10-55 isopentenyl units), no gene assigned.
- Dehydrodolichol diphosphate -> Dolichyl diphosphate in the cytosol. Dehydrodolichol diphosphate dehydrolase putative, no gene assigned.
- H2O + Dolichyl diphosphate -> Orthophosphate + Dolichyl phosphate in the cytosol. Dolichyl-diphosphate phosphohydrolase (EC 3.6.1.43), no gene assigned.
- H2O + 2 GTP + L-Cysteinyl-tRNA(Cys) + Proteins -> 2 Orthophosphate + 2 GDP + tRNA(Cys) + Protein cysteine in the cytosol. Protein cysteine formation, no gene assigned.
- H2O + 2 GTP + L-Seryl-tRNA(Ser) + Proteins -> 2 Orthophosphate + 2 GDP + tRNA(Ser) + Protein serine in the cytosol. Protein serine formation, no gene assigned.
- H2O + 2 GTP + L-Asparaginyl-tRNA(Asn) + Proteins -> 2 Orthophosphate + 2 GDP + tRNA(Asn) + Protein asparagine in the cytosol. Protein asparagine formation, no gene assigned.
- Palmitoyl-CoA + (GlcN)1(Ino-P)1 <-> CoA + (GlcN)1(Ino(acyl)-P)1 in the endoplasmic reticulum. R05918_c, encoded by TGME49_214920.
- Dolichyl phosphate D-mannose + (GlcN)1(Ino(acyl)-P)1 <-> Dolichyl phosphate + (GlcN)1(Ino(acyl)-P)1(Man)1 in the endoplasmic reticulum. R05919_c, encoded by TGME49_310100.
- Dolichyl phosphate D-mannose + (GlcN)1(Ino(acyl)-P)1(Man)2(EtN)1(P)1 <-> Dolichyl phosphate + (GlcN)1(Ino(acyl)-P)1(Man)3(EtN)1(P)1 in the endoplasmic reticulum. R05922_c, encoded by TGME49_321660.
- Dolichyl phosphate D-mannose + (GlcN)1(Ino(acyl)-P)1(Man)3(EtN)1(P)1 <-> Dolichyl phosphate + (GlcN)1(Ino(acyl)-P)1(Man)4(EtN)1(P)1 in the endoplasmic reticulum. R07129_r, encoded by TGME49_224920.
- Phosphatidylethanolamine + (GlcN)1(Ino(acyl)-P)1(Man)4(EtN)1(P)1 <-> Diacylglycerol + (GlcN)1(Ino(acyl)-P)1(Man)4(EtN)2(P)2 in the endoplasmic reticulum. R05923_r, no gene assigned.
- (GlcN)1(Ino(acyl)-P)1(Man)3(EtN)1(P)1 + Phosphatidylethanolamine <-> Diacylglycerol + (GlcN)1(Ino(acyl)-P)1(Man)3(EtN)2(P)2 in the endoplasmic reticulum. R08107_r, encoded by TGME49_224920.
- Phosphatidylethanolamine + (GlcN)1(Ino(acyl)-P)1(Man)4(EtN)2(P)2 <-> Diacylglycerol + (GlcN)1(Ino(acyl)-P)1(Man)4(EtN)3(P)3 in the endoplasmic reticulum. R05924_r, no gene assigned.
- (GlcN)1(Ino(acyl)-P)1(Man)1 + Phosphatidylethanolamine <-> Diacylglycerol + (GlcN)1(Ino(acyl)-P)1(Man)1(EtN)1(P)1 in the endoplasmic reticulum. R05920_r, encoded by TGME49_270220.